# Fatty acid metabolism - Vibrio tubiashii
KEGG pathway vtu01212
Organism: Vibrio tubiashii (Prokaryotes > Bacteria > other Gammaproteobacteria > Vibrio)
Genes are placed on KEGG's reference pathway by orthology. The organism may not use every step.
Only part of this genome's gene assignments is listed here.
Class: Pathway map

## Fatty acid biosynthesis, elongation (module M00083, complete in this genome)
Step 1: Acetyl-[acyl-carrier protein] + Malonyl-[acyl-carrier protein] => Acetoacetyl-[acp]. Acetyl-[acyl-carrier protein] + Malonyl-[acyl-carrier protein] <=> Acetoacetyl-[acp] + CO2 + Acyl-carrier protein (R04355, EC 2.3.1.179, 2.3.1.41). Catalysed by 3-oxoacyl-[acyl-carrier-protein] synthase I: IX91_04565, IX91_16600; 3-oxoacyl-[acyl-carrier-protein] synthase II: IX91_10195, IX91_16585.
Step 2: Acetoacetyl-[acp] => (3R)-3-Hydroxybutanoyl-[acyl-carrier protein]. (3R)-3-Hydroxybutanoyl-[acyl-carrier protein] + NADP+ <=> Acetoacetyl-[acp] + NADPH + H+ (R04533, EC 1.1.1.100). Catalysed by 3-oxoacyl-[acyl-carrier protein] reductase: IX91_00705, fabG (IX91_10205), IX91_10935, fabG (IX91_16590), IX91_17090, fabG (IX91_20805).
Step 3: (3R)-3-Hydroxybutanoyl-[acyl-carrier protein] => But-2-enoyl-[acyl-carrier protein]. (3R)-3-Hydroxybutanoyl-[acyl-carrier protein] <=> But-2-enoyl-[acyl-carrier protein] + H2O (R04428, EC 4.2.1.59). Catalysed by 3-hydroxyacyl-[acyl-carrier protein] dehydratase / trans-2-decenoyl-[acyl-carrier protein] isomerase: IX91_07460; 3-hydroxyacyl-[acyl-carrier-protein] dehydratase: IX91_11875.
Step 4: But-2-enoyl-[acyl-carrier protein] => Butyryl-[acp]. Butyryl-[acp] + NAD+ <=> But-2-enoyl-[acyl-carrier protein] + NADH + H+ (R04429, EC 1.3.1.9). Catalysed by enoyl-[acyl-carrier protein] reductase / trans-2-enoyl-CoA reductase (NAD+): IX91_05775, IX91_19955.
Step 5: Butyryl-[acp] + Malonyl-[acyl-carrier protein] => 3-Oxohexanoyl-[acp]. Butyryl-[acp] + Malonyl-[acyl-carrier protein] <=> 3-Oxohexanoyl-[acp] + CO2 + Acyl-carrier protein (R04952, EC 2.3.1.179, 2.3.1.41). Catalysed by 3-oxoacyl-[acyl-carrier-protein] synthase I: IX91_04565, IX91_16600; 3-oxoacyl-[acyl-carrier-protein] synthase II: IX91_10195, IX91_16585.
Step 6: 3-Oxohexanoyl-[acp] => (3R)-3-Hydroxyhexanoyl-[acyl-carrier protein]. (3R)-3-Hydroxyhexanoyl-[acyl-carrier protein] + NADP+ <=> 3-Oxohexanoyl-[acp] + NADPH + H+ (R04953, EC 1.1.1.100). Catalysed by 3-oxoacyl-[acyl-carrier protein] reductase: IX91_00705, fabG, IX91_10935, IX91_17090.
Step 7: (3R)-3-Hydroxyhexanoyl-[acyl-carrier protein] => trans-Hex-2-enoyl-[acp]. (3R)-3-Hydroxyhexanoyl-[acyl-carrier protein] <=> trans-Hex-2-enoyl-[acp] + H2O (R04954, EC 4.2.1.59). Catalysed by 3-hydroxyacyl-[acyl-carrier protein] dehydratase / trans-2-decenoyl-[acyl-carrier protein] isomerase: IX91_07460; 3-hydroxyacyl-[acyl-carrier-protein] dehydratase: IX91_11875.
Step 8: trans-Hex-2-enoyl-[acp] => Hexanoyl-[acp]. Hexanoyl-[acp] + NAD+ <=> trans-Hex-2-enoyl-[acp] + NADH + H+ (R04955, EC 1.3.1.9). Catalysed by enoyl-[acyl-carrier protein] reductase / trans-2-enoyl-CoA reductase (NAD+): IX91_05775, IX91_19955.
Step 9: Hexanoyl-[acp] + Malonyl-[acyl-carrier protein] => 3-Oxooctanoyl-[acp]. Hexanoyl-[acp] + Malonyl-[acyl-carrier protein] <=> 3-Oxooctanoyl-[acp] + CO2 + Acyl-carrier protein (R04957, EC 2.3.1.179, 2.3.1.41). Catalysed by 3-oxoacyl-[acyl-carrier-protein] synthase I: IX91_04565, IX91_16600; 3-oxoacyl-[acyl-carrier-protein] synthase II: IX91_10195, IX91_16585.
Step 10: 3-Oxooctanoyl-[acp] => (3R)-3-Hydroxyoctanoyl-[acyl-carrier protein]. (3R)-3-Hydroxyoctanoyl-[acyl-carrier protein] + NADP+ <=> 3-Oxooctanoyl-[acp] + NADPH + H+ (R04536, EC 1.1.1.100). Catalysed by 3-oxoacyl-[acyl-carrier protein] reductase: IX91_00705, fabG, IX91_10935, IX91_17090.
Step 11: (3R)-3-Hydroxyoctanoyl-[acyl-carrier protein] => trans-Oct-2-enoyl-[acp]. (3R)-3-Hydroxyoctanoyl-[acyl-carrier protein] <=> trans-Oct-2-enoyl-[acp] + H2O (R04537, EC 4.2.1.59). Catalysed by 3-hydroxyacyl-[acyl-carrier protein] dehydratase / trans-2-decenoyl-[acyl-carrier protein] isomerase: IX91_07460; 3-hydroxyacyl-[acyl-carrier-protein] dehydratase: IX91_11875.
Step 12: trans-Oct-2-enoyl-[acp] => Octanoyl-[acp]. Octanoyl-[acp] + NAD+ <=> trans-Oct-2-enoyl-[acp] + NADH + H+ (R04958, EC 1.3.1.9). Catalysed by enoyl-[acyl-carrier protein] reductase / trans-2-enoyl-CoA reductase (NAD+): IX91_05775, IX91_19955.
Step 13: Octanoyl-[acp] + Malonyl-[acyl-carrier protein] => 3-Oxodecanoyl-[acp]. Octanoyl-[acp] + Malonyl-[acyl-carrier protein] <=> 3-Oxodecanoyl-[acp] + CO2 + Acyl-carrier protein (R04960, EC 2.3.1.179, 2.3.1.41). Catalysed by 3-oxoacyl-[acyl-carrier-protein] synthase I: IX91_04565, IX91_16600; 3-oxoacyl-[acyl-carrier-protein] synthase II: IX91_10195, IX91_16585.
Step 14: 3-Oxodecanoyl-[acp] => (3R)-3-Hydroxydecanoyl-[acyl-carrier protein]. (3R)-3-Hydroxydecanoyl-[acyl-carrier protein] + NADP+ <=> 3-Oxodecanoyl-[acp] + NADPH (R04534, EC 1.1.1.100). Catalysed by 3-oxoacyl-[acyl-carrier protein] reductase: IX91_00705, fabG, IX91_10935, IX91_17090.
Step 15: (3R)-3-Hydroxydecanoyl-[acyl-carrier protein] => trans-Dec-2-enoyl-[acp]. (3R)-3-Hydroxydecanoyl-[acyl-carrier protein] <=> trans-Dec-2-enoyl-[acp] + H2O (R04535, EC 4.2.1.59). Catalysed by 3-hydroxyacyl-[acyl-carrier protein] dehydratase / trans-2-decenoyl-[acyl-carrier protein] isomerase: IX91_07460; 3-hydroxyacyl-[acyl-carrier-protein] dehydratase: IX91_11875.
Step 16: trans-Dec-2-enoyl-[acp] => Decanoyl-[acp]. Decanoyl-[acp] + NAD+ <=> trans-Dec-2-enoyl-[acp] + NADH + H+ (R04961, EC 1.3.1.9). Catalysed by enoyl-[acyl-carrier protein] reductase / trans-2-enoyl-CoA reductase (NAD+): IX91_05775, IX91_19955.
Step 17: Decanoyl-[acp] + Malonyl-[acyl-carrier protein] => 3-Oxododecanoyl-[acp]. Decanoyl-[acp] + Malonyl-[acyl-carrier protein] <=> 3-Oxododecanoyl-[acp] + CO2 + Acyl-carrier protein (R04963, EC 2.3.1.179, 2.3.1.41). Catalysed by 3-oxoacyl-[acyl-carrier-protein] synthase I: IX91_04565, IX91_16600; 3-oxoacyl-[acyl-carrier-protein] synthase II: IX91_10195, IX91_16585.
Step 18: 3-Oxododecanoyl-[acp] => (3R)-3-Hydroxydodecanoyl-[acyl-carrier protein]. (3R)-3-Hydroxydodecanoyl-[acyl-carrier protein] + NADP+ <=> 3-Oxododecanoyl-[acp] + NADPH + H+ (R04964, EC 1.1.1.100). Catalysed by 3-oxoacyl-[acyl-carrier protein] reductase: IX91_00705, fabG, IX91_10935, IX91_17090.
Step 19: (3R)-3-Hydroxydodecanoyl-[acyl-carrier protein] => trans-Dodec-2-enoyl-[acp]. (3R)-3-Hydroxydodecanoyl-[acyl-carrier protein] <=> trans-Dodec-2-enoyl-[acp] + H2O (R04965, EC 4.2.1.59). Catalysed by 3-hydroxyacyl-[acyl-carrier protein] dehydratase / trans-2-decenoyl-[acyl-carrier protein] isomerase: IX91_07460; 3-hydroxyacyl-[acyl-carrier-protein] dehydratase: IX91_11875.
Step 20: trans-Dodec-2-enoyl-[acp] => Dodecanoyl-[acyl-carrier protein]. Dodecanoyl-[acyl-carrier protein] + NAD+ <=> trans-Dodec-2-enoyl-[acp] + NADH + H+ (R04724, EC 1.3.1.9). Catalysed by enoyl-[acyl-carrier protein] reductase / trans-2-enoyl-CoA reductase (NAD+): IX91_05775, IX91_19955.
Step 21: Dodecanoyl-[acyl-carrier protein] + Malonyl-[acyl-carrier protein] => 3-Oxotetradecanoyl-[acp]. Dodecanoyl-[acyl-carrier protein] + Malonyl-[acyl-carrier protein] <=> 3-Oxotetradecanoyl-[acp] + CO2 + Acyl-carrier protein (R04726, EC 2.3.1.179, 2.3.1.41). Catalysed by 3-oxoacyl-[acyl-carrier-protein] synthase I: IX91_04565, IX91_16600; 3-oxoacyl-[acyl-carrier-protein] synthase II: IX91_10195, IX91_16585.
Step 22: 3-Oxotetradecanoyl-[acp] => (3R)-3-Hydroxytetradecanoyl-[acyl-carrier protein]. (3R)-3-Hydroxytetradecanoyl-[acyl-carrier protein] + NADP+ <=> 3-Oxotetradecanoyl-[acp] + NADPH + H+ (R04566, EC 1.1.1.100). Catalysed by 3-oxoacyl-[acyl-carrier protein] reductase: IX91_00705, fabG, IX91_10935, IX91_17090.
Step 23: (3R)-3-Hydroxytetradecanoyl-[acyl-carrier protein] => trans-Tetradec-2-enoyl-[acp]. (3R)-3-Hydroxytetradecanoyl-[acyl-carrier protein] <=> trans-Tetradec-2-enoyl-[acp] + H2O (R04568, EC 4.2.1.59). Catalysed by 3-hydroxyacyl-[acyl-carrier protein] dehydratase / trans-2-decenoyl-[acyl-carrier protein] isomerase: IX91_07460; 3-hydroxyacyl-[acyl-carrier-protein] dehydratase: IX91_11875.
Step 24: trans-Tetradec-2-enoyl-[acp] => Tetradecanoyl-[acp]. Tetradecanoyl-[acp] + NAD+ <=> trans-Tetradec-2-enoyl-[acp] + NADH + H+ (R04966, EC 1.3.1.9). Catalysed by enoyl-[acyl-carrier protein] reductase / trans-2-enoyl-CoA reductase (NAD+): IX91_05775, IX91_19955.
Step 25: Tetradecanoyl-[acp] + Malonyl-[acyl-carrier protein] => 3-Oxohexadecanoyl-[acp]. Tetradecanoyl-[acp] + Malonyl-[acyl-carrier protein] <=> 3-Oxohexadecanoyl-[acp] + CO2 + Acyl-carrier protein (R04968, EC 2.3.1.179, 2.3.1.41). Catalysed by 3-oxoacyl-[acyl-carrier-protein] synthase I: IX91_04565, IX91_16600; 3-oxoacyl-[acyl-carrier-protein] synthase II: IX91_10195, IX91_16585.
Step 26: 3-Oxohexadecanoyl-[acp] => (3R)-3-Hydroxypalmitoyl-[acyl-carrier protein]. (3R)-3-Hydroxypalmitoyl-[acyl-carrier protein] + NADP+ <=> 3-Oxohexadecanoyl-[acp] + NADPH + H+ (R04543, EC 1.1.1.100). Catalysed by 3-oxoacyl-[acyl-carrier protein] reductase: IX91_00705, fabG, IX91_10935, IX91_17090.
Step 27: (3R)-3-Hydroxypalmitoyl-[acyl-carrier protein] => trans-Hexadec-2-enoyl-[acp]. (3R)-3-Hydroxypalmitoyl-[acyl-carrier protein] <=> trans-Hexadec-2-enoyl-[acp] + H2O (R04544, EC 4.2.1.59). Catalysed by 3-hydroxyacyl-[acyl-carrier protein] dehydratase / trans-2-decenoyl-[acyl-carrier protein] isomerase: IX91_07460; 3-hydroxyacyl-[acyl-carrier-protein] dehydratase: IX91_11875.
Step 28: trans-Hexadec-2-enoyl-[acp] => Hexadecanoyl-[acp]. Hexadecanoyl-[acp] + NAD+ <=> trans-Hexadec-2-enoyl-[acp] + NADH + H+ (R04969, EC 1.3.1.9). Catalysed by enoyl-[acyl-carrier protein] reductase / trans-2-enoyl-CoA reductase (NAD+): IX91_05775, IX91_19955.

## beta-Oxidation (module M00087, complete in this genome)
Step 1: Palmitoyl-CoA => trans-Hexadec-2-enoyl-CoA. Reaction R01279.
Step 2: trans-Hexadec-2-enoyl-CoA <=> (S)-3-Hydroxyhexadecanoyl-CoA. (S)-3-Hydroxyhexadecanoyl-CoA <=> trans-Hexadec-2-enoyl-CoA + H2O (R04738, EC 4.2.1.17). Catalysed by 3-hydroxyacyl-CoA dehydrogenase / enoyl-CoA hydratase / 3-hydroxybutyryl-CoA epimerase: fadJ (IX91_04825); 3-hydroxyacyl-CoA dehydrogenase / enoyl-CoA hydratase / 3-hydroxybutyryl-CoA epimerase / enoyl-CoA isomerase: fadB (IX91_15325).
Step 3: (S)-3-Hydroxyhexadecanoyl-CoA <=> 3-Oxopalmitoyl-CoA. (S)-3-Hydroxyhexadecanoyl-CoA + NAD+ <=> 3-Oxopalmitoyl-CoA + NADH + H+ (R04737, EC 1.1.1.35). Catalysed by 3-hydroxyacyl-CoA dehydrogenase / enoyl-CoA hydratase / 3-hydroxybutyryl-CoA epimerase: fadJ; 3-hydroxyacyl-CoA dehydrogenase / enoyl-CoA hydratase / 3-hydroxybutyryl-CoA epimerase / enoyl-CoA isomerase: fadB.
Step 4: 3-Oxopalmitoyl-CoA <=> Tetradecanoyl-CoA + Acetyl-CoA. Tetradecanoyl-CoA + Acetyl-CoA <=> CoA + 3-Oxopalmitoyl-CoA (R03991, EC 2.3.1.16). Catalysed by acetyl-CoA acyltransferase: IX91_04820, fadA (IX91_15330).
Step 5: Tetradecanoyl-CoA => trans-Tetradec-2-enoyl-CoA. Reaction R03990.
Step 6: trans-Tetradec-2-enoyl-CoA <=> (S)-3-Hydroxytetradecanoyl-CoA. (S)-3-Hydroxytetradecanoyl-CoA <=> trans-Tetradec-2-enoyl-CoA + H2O (R04740, EC 4.2.1.17). Catalysed by 3-hydroxyacyl-CoA dehydrogenase / enoyl-CoA hydratase / 3-hydroxybutyryl-CoA epimerase: fadJ; 3-hydroxyacyl-CoA dehydrogenase / enoyl-CoA hydratase / 3-hydroxybutyryl-CoA epimerase / enoyl-CoA isomerase: fadB.
Step 7: (S)-3-Hydroxytetradecanoyl-CoA <=> 3-Oxotetradecanoyl-CoA. (S)-3-Hydroxytetradecanoyl-CoA + NAD+ <=> 3-Oxotetradecanoyl-CoA + NADH (R04739, EC 1.1.1.35). Catalysed by 3-hydroxyacyl-CoA dehydrogenase / enoyl-CoA hydratase / 3-hydroxybutyryl-CoA epimerase: fadJ; 3-hydroxyacyl-CoA dehydrogenase / enoyl-CoA hydratase / 3-hydroxybutyryl-CoA epimerase / enoyl-CoA isomerase: fadB.
Step 8: 3-Oxotetradecanoyl-CoA <=> Lauroyl-CoA + Acetyl-CoA. Lauroyl-CoA + Acetyl-CoA <=> CoA + 3-Oxotetradecanoyl-CoA (R03858, EC 2.3.1.16). Catalysed by acetyl-CoA acyltransferase: IX91_04820, fadA.
Step 9: Lauroyl-CoA => 2-trans-Dodecenoyl-CoA. Reaction R03857.
Step 10: 2-trans-Dodecenoyl-CoA <=> (S)-3-Hydroxydodecanoyl-CoA. (S)-3-Hydroxydodecanoyl-CoA <=> 2-trans-Dodecenoyl-CoA + H2O (R04170, EC 4.2.1.17). Catalysed by 3-hydroxyacyl-CoA dehydrogenase / enoyl-CoA hydratase / 3-hydroxybutyryl-CoA epimerase: fadJ; 3-hydroxyacyl-CoA dehydrogenase / enoyl-CoA hydratase / 3-hydroxybutyryl-CoA epimerase / enoyl-CoA isomerase: fadB.
Step 11: (S)-3-Hydroxydodecanoyl-CoA <=> 3-Oxododecanoyl-CoA. (S)-3-Hydroxydodecanoyl-CoA + NAD+ <=> 3-Oxododecanoyl-CoA + NADH + H+ (R04741, EC 1.1.1.35). Catalysed by 3-hydroxyacyl-CoA dehydrogenase / enoyl-CoA hydratase / 3-hydroxybutyryl-CoA epimerase: fadJ; 3-hydroxyacyl-CoA dehydrogenase / enoyl-CoA hydratase / 3-hydroxybutyryl-CoA epimerase / enoyl-CoA isomerase: fadB.
Step 12: 3-Oxododecanoyl-CoA <=> Decanoyl-CoA + Acetyl-CoA. Decanoyl-CoA + Acetyl-CoA <=> CoA + 3-Oxododecanoyl-CoA (R04742, EC 2.3.1.16). Catalysed by acetyl-CoA acyltransferase: IX91_04820, fadA.
Step 13: Decanoyl-CoA => trans-Dec-2-enoyl-CoA. Reaction R04754.
Step 14: trans-Dec-2-enoyl-CoA <=> (S)-Hydroxydecanoyl-CoA. (S)-Hydroxydecanoyl-CoA <=> trans-Dec-2-enoyl-CoA + H2O (R04744, EC 4.2.1.17). Catalysed by 3-hydroxyacyl-CoA dehydrogenase / enoyl-CoA hydratase / 3-hydroxybutyryl-CoA epimerase: fadJ; 3-hydroxyacyl-CoA dehydrogenase / enoyl-CoA hydratase / 3-hydroxybutyryl-CoA epimerase / enoyl-CoA isomerase: fadB.
Step 15: (S)-Hydroxydecanoyl-CoA <=> 3-Oxodecanoyl-CoA. Reaction R04743.
Step 16: 3-Oxodecanoyl-CoA <=> Octanoyl-CoA + Acetyl-CoA. Octanoyl-CoA + Acetyl-CoA <=> CoA + 3-Oxodecanoyl-CoA (R03778, EC 2.3.1.16). Catalysed by acetyl-CoA acyltransferase: IX91_04820, fadA.
Step 17: Octanoyl-CoA => trans-Oct-2-enoyl-CoA. Reaction R03777.
Step 18: trans-Oct-2-enoyl-CoA <=> (S)-3-Hydroxyoctanoyl-CoA. (S)-3-Hydroxyoctanoyl-CoA <=> trans-Oct-2-enoyl-CoA + H2O (R04746, EC 4.2.1.17). Catalysed by 3-hydroxyacyl-CoA dehydrogenase / enoyl-CoA hydratase / 3-hydroxybutyryl-CoA epimerase: fadJ; 3-hydroxyacyl-CoA dehydrogenase / enoyl-CoA hydratase / 3-hydroxybutyryl-CoA epimerase / enoyl-CoA isomerase: fadB.
Step 19: (S)-3-Hydroxyoctanoyl-CoA <=> 3-Oxooctanoyl-CoA. (S)-3-Hydroxyoctanoyl-CoA + NAD+ <=> 3-Oxooctanoyl-CoA + NADH + H+ (R04745, EC 1.1.1.35). Catalysed by 3-hydroxyacyl-CoA dehydrogenase / enoyl-CoA hydratase / 3-hydroxybutyryl-CoA epimerase: fadJ; 3-hydroxyacyl-CoA dehydrogenase / enoyl-CoA hydratase / 3-hydroxybutyryl-CoA epimerase / enoyl-CoA isomerase: fadB.
Step 20: 3-Oxooctanoyl-CoA <=> Hexanoyl-CoA + Acetyl-CoA. Hexanoyl-CoA + Acetyl-CoA <=> CoA + 3-Oxooctanoyl-CoA (R04747, EC 2.3.1.16). Catalysed by acetyl-CoA acyltransferase: IX91_04820, fadA.
Step 21: Hexanoyl-CoA => trans-Hex-2-enoyl-CoA. Reaction R04751.
Step 22: trans-Hex-2-enoyl-CoA <=> (S)-Hydroxyhexanoyl-CoA. (S)-Hydroxyhexanoyl-CoA <=> trans-Hex-2-enoyl-CoA + H2O (R04749, EC 4.2.1.17). Catalysed by 3-hydroxyacyl-CoA dehydrogenase / enoyl-CoA hydratase / 3-hydroxybutyryl-CoA epimerase: fadJ; 3-hydroxyacyl-CoA dehydrogenase / enoyl-CoA hydratase / 3-hydroxybutyryl-CoA epimerase / enoyl-CoA isomerase: fadB.
Step 23: (S)-Hydroxyhexanoyl-CoA <=> 3-Oxohexanoyl-CoA. (S)-Hydroxyhexanoyl-CoA + NAD+ <=> 3-Oxohexanoyl-CoA + NADH + H+ (R04748, EC 1.1.1.35). Catalysed by 3-hydroxyacyl-CoA dehydrogenase / enoyl-CoA hydratase / 3-hydroxybutyryl-CoA epimerase: fadJ; 3-hydroxyacyl-CoA dehydrogenase / enoyl-CoA hydratase / 3-hydroxybutyryl-CoA epimerase / enoyl-CoA isomerase: fadB.
Step 24: 3-Oxohexanoyl-CoA <=> Butanoyl-CoA + Acetyl-CoA. Acetyl-CoA + Butanoyl-CoA <=> CoA + 3-Oxohexanoyl-CoA (R01177, EC 2.3.1.16, 2.3.1.9). Catalysed by acetyl-CoA C-acetyltransferase: IX91_17095, IX91_20220, IX91_20835; acetyl-CoA acyltransferase: IX91_04820, fadA.
Step 25: Butanoyl-CoA <=> Crotonoyl-CoA. Reaction R01175.
Step 26: Crotonoyl-CoA <=> (S)-3-Hydroxybutanoyl-CoA. (S)-3-Hydroxybutanoyl-CoA <=> Crotonoyl-CoA + H2O (R03026, EC 4.2.1.17). Catalysed by 3-hydroxyacyl-CoA dehydrogenase / enoyl-CoA hydratase / 3-hydroxybutyryl-CoA epimerase: fadJ; 3-hydroxyacyl-CoA dehydrogenase / enoyl-CoA hydratase / 3-hydroxybutyryl-CoA epimerase / enoyl-CoA isomerase: fadB.
Step 27: (S)-3-Hydroxybutanoyl-CoA <=> Acetoacetyl-CoA. (S)-3-Hydroxybutanoyl-CoA + NAD+ <=> Acetoacetyl-CoA + NADH + H+ (R01975, EC 1.1.1.35). Catalysed by 3-hydroxyacyl-CoA dehydrogenase / enoyl-CoA hydratase / 3-hydroxybutyryl-CoA epimerase: fadJ; 3-hydroxyacyl-CoA dehydrogenase / enoyl-CoA hydratase / 3-hydroxybutyryl-CoA epimerase / enoyl-CoA isomerase: fadB.
Step 28: Acetoacetyl-CoA <=> Acetyl-CoA. 2 Acetyl-CoA <=> CoA + Acetoacetyl-CoA (R00238, EC 2.3.1.16, 2.3.1.9). Catalysed by acetyl-CoA C-acetyltransferase: IX91_17095, IX91_20220, IX91_20835; acetyl-CoA acyltransferase: IX91_04820, fadA.

## Fatty acid biosynthesis, initiation (module M00082, complete in this genome)
Step 1: Acetyl-CoA => Malonyl-CoA. ATP + Acetyl-CoA + HCO3- <=> ADP + Orthophosphate + Malonyl-CoA (R00742, EC 6.4.1.2). Catalysed by acetyl-CoA carboxylase, biotin carboxylase subunit: IX91_00915; acetyl-CoA carboxylase carboxyl transferase subunit alpha: IX91_11850; acetyl-CoA carboxylase carboxyl transferase subunit beta: IX91_04590, IX91_08565; acetyl-CoA carboxylase biotin carboxyl carrier protein: IX91_00920.
Step 2: Malonyl-CoA => Malonyl-[acyl-carrier protein]. Malonyl-CoA + Acyl-carrier protein <=> CoA + Malonyl-[acyl-carrier protein] (R01626, EC 2.3.1.39). Catalysed by [acyl-carrier-protein] S-malonyltransferase: IX91_10210.
Step 3: From the substrate of step 1: Acetyl-CoA => Acetyl-[acyl-carrier protein]. Reaction R01624.
Step 4: Acetyl-[acyl-carrier protein] + Malonyl-[acyl-carrier protein] => Acetoacetyl-[acp]. Reaction R04355 (IX91_04565, IX91_16600, IX91_10195, IX91_16585), as in step 1 of module M00083.
  Alternative to steps 3-4: Acetyl-CoA + Malonyl-[acyl-carrier protein] => Acetoacetyl-[acp]. Acetyl-CoA + Malonyl-[acyl-carrier protein] <=> Acetoacetyl-[acp] + CoA + CO2 (R10707, EC 2.3.1.180). Catalysed by 3-oxoacyl-[acyl-carrier-protein] synthase III: IX91_10215, IX91_20665.

## Further reactions
  Hexadecanoic acid => Palmitoyl-CoA. ATP + Hexadecanoic acid + CoA <=> AMP + Palmitoyl-CoA + Diphosphate (R01280, EC 6.2.1.3). Catalysed by long-chain-fatty-acid---CoA ligase: IX91_02995, IX91_10260, IX91_12940.
  Hexadecanoyl-[acp] => 3-Oxostearoyl-[acp]. Hexadecanoyl-[acp] + Malonyl-[acyl-carrier protein] <=> 3-Oxostearoyl-[acp] + Acyl-carrier protein + CO2 (R07762, EC 2.3.1.179, 2.3.1.41). Catalysed by 3-oxoacyl-[acyl-carrier-protein] synthase I: IX91_04565, IX91_16600; 3-oxoacyl-[acyl-carrier-protein] synthase II: IX91_10195, IX91_16585.
  3-Oxostearoyl-[acp] => (3R)-3-Hydroxyoctadecanoyl-[acyl-carrier protein]. 3-Oxostearoyl-[acp] + NADPH + H+ <=> (3R)-3-Hydroxyoctadecanoyl-[acyl-carrier protein] + NADP+ (R07763, EC 1.1.1.100). Catalysed by 3-oxoacyl-[acyl-carrier protein] reductase: IX91_00705, fabG, IX91_10935, IX91_17090.
  (3R)-3-Hydroxyoctadecanoyl-[acyl-carrier protein] => (2E)-Octadecenoyl-[acp]. (3R)-3-Hydroxyoctadecanoyl-[acyl-carrier protein] <=> (2E)-Octadecenoyl-[acp] + H2O (R07764, EC 2.3.1.-, 4.2.1.-). Catalysed by 3-hydroxyacyl-[acyl-carrier-protein] dehydratase: IX91_11875.
  Links Stearoyl-CoA and Oleoyl-CoA. Stearoyl-CoA + 2 Ferrocytochrome b5 + Oxygen + 2 H+ <=> Oleoyl-CoA + 2 Ferricytochrome b5 + 2 H2O (R02222, EC 1.14.19.1). Catalysed by stearoyl-CoA desaturase (Delta-9 desaturase): IX91_19200.

## Modules complete in this genome
  beta-Oxidation, acyl-CoA synthesis (M00086)
  Fatty acid biosynthesis, initiation (M00082)
  Fatty acid biosynthesis, elongation (M00083)
  beta-Oxidation (M00087)
